One subsystem of KBase model GCF_000164985.3, a genome-scale metabolic model of Paenibacillus polymyxa SC2: 17 reactions and 8 genes.
The model file names no subsystems; reactions are grouped by the subsystem or pathway that their identifiers have in BiGG, VMH, KEGG or MetaCyc, so a group may be only a fragment of its pathway.

1. (2S,3S)-3-hydroxy-2-methylbutanoyl-CoA:NAD+ oxidoreductase, EC 1.1.1.178, 1.1.1.35
   NAD + 2-methyl-3-hydroxy-butyryl-CoA ⇌ NADH + H+ + 2-Methylacetoacetyl-CoA  (cytosol)
   Genes: PPSC2_RS43100

2. acetyl-CoA:propanoyl-CoA 2-C-acetyltransferase, EC 2.3.1.16, 2.3.1.9
   Acetyl-CoA + Propionyl-CoA ⇌ CoA + 2-Methylacetoacetyl-CoA  (cytosol)
   Genes: PPSC2_RS34785

3. 2-methylpropanoyl-CoA:enzyme N6-(dihydrolipoyl)lysine S-(2-methylpropanoyl)transferase, EC 2.3.1.168
   Dihydrolipoamide + Isobutyryl-CoA ⇌ CoA + S-(2-Methylpropionyl)-dihydrolipoamide  (cytosol)
   Genes: PPSC2_RS43680

4. rxn07431, EC 1.2.4.4
   Lipoamide + 2-Methyl-1-hydroxypropyl-TPP ⇌ TPP + S-(2-Methylpropionyl)-dihydrolipoamide  (cytosol)
   Genes: PPSC2_RS43690 and PPSC2_RS43685

5. rxn07434, EC 1.2.4.4
   TPP + H+ + 3MOP → CO2 + 2-Methyl-1-hydroxybutyl-TPP  (cytosol)
   Genes: PPSC2_RS43690 and PPSC2_RS43685

6. rxn07435, EC 1.2.4.4
   Lipoamide + 2-Methyl-1-hydroxybutyl-TPP ⇌ TPP + S-(2-Methylbutanoyl)-dihydrolipoamide-E  (cytosol)
   Genes: PPSC2_RS43690 and PPSC2_RS43685

7. rxn07433, EC 1.2.4.4
   Lipoamide + 3-Methyl-1-hydroxybutyl-TPP ⇌ TPP + S-(3-Methylbutanoyl)-dihydrolipoamide-E  (cytosol)
   Genes: PPSC2_RS43690 and PPSC2_RS43685

8. rxn07430, EC 1.2.4.4
   TPP + H+ + 3-Methyl-2-oxobutanoate → CO2 + 2-Methyl-1-hydroxypropyl-TPP  (cytosol)
   Genes: PPSC2_RS43690 and PPSC2_RS43685

9. rxn07432, EC 1.2.4.4
   TPP + H+ + 4MOP → CO2 + 3-Methyl-1-hydroxybutyl-TPP  (cytosol)
   Genes: PPSC2_RS43690 and PPSC2_RS43685

10. 3-methylbutanoyl-CoA:enzyme N6-(dihydrolipoyl)lysine S-(3-methylbutanoyl)transferase, EC 2.3.1.168
   Dihydrolipoamide + Isovaleryl-CoA ⇌ CoA + S-(3-Methylbutanoyl)-dihydrolipoamide-E  (cytosol)
   Genes: PPSC2_RS43680

11. (S)-2-methylbutanoyl-CoA:enzyme N6-(dihydrolipoyl)lysine S-(2-methylbutanoyl)transferase, EC 2.3.1.168
   Dihydrolipoamide + 2-Methylbutyryl-CoA ⇌ CoA + S-(2-Methylbutanoyl)-dihydrolipoamide-E  (cytosol)
   Genes: PPSC2_RS43680

12. (S)-3-Hydroxy-3-methylglutaryl-CoA hydro-lyase (trans-3-methylglutaconyl-CoA-forming), EC 4.2.1.18
   HMG-CoA ⇌ H2O + 3-Methylglutaconyl-CoA  (cytosol)
   Genes: PPSC2_RS44610

13. L-Isoleucine:2-oxoglutarate aminotransferase, EC 2.6.1.42
   2-Oxoglutarate + L-Isoleucine ⇌ L-Glutamate + 3MOP  (cytosol)
   Genes: PPSC2_RS48030

14. L-Valine:2-oxoglutarate aminotransferase, EC 2.6.1.42, 2.6.1.6
   2-Oxoglutarate + L-Valine ⇌ L-Glutamate + 3-Methyl-2-oxobutanoate  (cytosol)
   Genes: PPSC2_RS48030

15. L-Leucine:2-oxoglutarate aminotransferase, EC 2.6.1.42, 2.6.1.6, 2.6.1.67
   2-Oxoglutarate + L-Leucine ⇌ L-Glutamate + 4MOP  (cytosol)
   Genes: PPSC2_RS48030

16. (S)-3-Hydroxyisobutyryl-CoA hydro-lyase, EC 4.2.1.17
   H2O + Methacrylyl-CoA ⇌ (S)-3-Hydroxyisobutyryl-CoA  (cytosol)
   Genes: PPSC2_RS44605

17. (2S,3S)-3-Hydroxy-2-methylbutanoyl-CoA hydro-liase, EC 4.2.1.17
   2-methyl-3-hydroxy-butyryl-CoA ⇌ H2O + Tiglyl-CoA  (cytosol)
   Genes: PPSC2_RS44605

Genes: PPSC2_RS43690, PPSC2_RS43685, PPSC2_RS43100, PPSC2_RS43680, PPSC2_RS44610, PPSC2_RS48030, PPSC2_RS44605, PPSC2_RS34785

Subsystem: Valine, leucine and isoleucine degradation